Biosynthesis of secondary metabolites - Asticcacaulis sp. MM231 (part 2 of 2)
KEGG pathway astm01110
Organism: Asticcacaulis sp. MM231 (Prokaryotes > Bacteria > Alphaproteobacteria > Asticcacaulis)
Projected from a reference pathway through KEGG orthologs, so not all of it need apply to this organism.
Only part of this genome's gene assignments is listed here.

Further reactions
- Fe-coproporphyrin III <=> Heme. Fe-coproporphyrin III + 2 S-Adenosyl-L-methionine <=> Heme + 2 CO2 + 2 5'-Deoxyadenosine + 2 L-Methionine (R12002, EC 1.3.98.6). Catalysed by AdoMet-dependent heme synthase: queE_1 (MMA231_01618).
- L-Arogenate <=> L-Phenylalanine. L-Arogenate <=> L-Phenylalanine + H2O + CO2 (R00691, EC 4.2.1.51). Catalysed by prephenate dehydratase: pheA.
- L-Glutamate + L-Cysteine => gamma-L-Glutamyl-L-cysteine. ATP + L-Glutamate + L-Cysteine <=> ADP + Orthophosphate + gamma-L-Glutamyl-L-cysteine (R00894, EC 6.3.2.2). Catalysed by glutamate---cysteine ligase: egtA (MMA231_02218).
- trans,trans-Farnesyl diphosphate <=> di-trans,poly-cis-Undecaprenyl diphosphate. trans,trans-Farnesyl diphosphate + 8 Isopentenyl diphosphate <=> di-trans,poly-cis-Undecaprenyl diphosphate + 8 Diphosphate (R06447, EC 2.5.1.31). Catalysed by undecaprenyl diphosphate synthase: ispU (MMA231_01988).
- trans,trans-Farnesyl diphosphate <=> all-trans-Octaprenyl diphosphate. trans,trans-Farnesyl diphosphate + 5 Isopentenyl diphosphate <=> all-trans-Octaprenyl diphosphate + 5 Diphosphate (R09248, EC 2.5.1.90). Catalysed by octaprenyl-diphosphate synthase: ispB (MMA231_02982).
- Acyl-carrier protein + Malonyl-CoA <=> Malonyl-[acyl-carrier protein]. Malonyl-CoA + Acyl-carrier protein <=> CoA + Malonyl-[acyl-carrier protein] (R01626, EC 2.3.1.39). Catalysed by [acyl-carrier-protein] S-malonyltransferase: fabD (MMA231_01771).
- Acetyl-CoA <=> Malonyl-CoA. ATP + Acetyl-CoA + HCO3- <=> ADP + Orthophosphate + Malonyl-CoA (R00742, EC 6.4.1.2). Catalysed by acetyl-CoA carboxylase, biotin carboxylase subunit: accC (MMA231_01803); acetyl-CoA carboxylase carboxyl transferase subunit beta: accD (MMA231_00114); acetyl-CoA carboxylase biotin carboxyl carrier protein: accB (MMA231_01804).
- Acetate <=> Acetyl-CoA. ATP + Acetate + CoA <=> AMP + Diphosphate + Acetyl-CoA (R00235, EC 6.2.1.1). Catalysed by acetyl-CoA synthetase: acsA (MMA231_00688).
- cis-beta-D-Glucosyl-2-hydroxycinnamate <=> cis-2-Hydroxycinnamate. cis-beta-D-Glucosyl-2-hydroxycinnamate + H2O <=> cis-2-Hydroxycinnamate + D-Glucose (R04998, EC 3.2.1.21). Catalysed by beta-glucosidase: MMA231_01376, xyl3A_4 (MMA231_04236).
- Acetaldehyde <=> Acetate. Acetaldehyde + NADP+ + H2O <=> Acetate + NADPH + H+ (R00711, EC 1.2.1.-). Catalysed by aldehyde dehydrogenase: adh (MMA231_03015).
- Malonyl-CoA <=> Dodecanoyl-[acyl-carrier protein]. Malonyl-CoA + Acetyl-CoA <=> Dodecanoyl-[acyl-carrier protein] (R11671). Catalysed by 3-oxoacyl-[acyl-carrier protein] reductase: fabG_3 (MMA231_01772), bacG (MMA231_02062), fabG_4 (MMA231_02282), fabG_6 (MMA231_03353); enoyl-[acyl-carrier protein] reductase I: fabI (MMA231_00719); [acyl-carrier-protein] S-malonyltransferase: fabD.
- Pyruvate <=> Phosphoenolpyruvate. ATP + Pyruvate <=> ADP + Phosphoenolpyruvate (R00200, EC 2.7.1.40). Catalysed by pyruvate kinase: ttuE (MMA231_00839).
- Pyruvate <=> Acetyl-CoA. Pyruvate + CoA + NAD+ <=> Acetyl-CoA + CO2 + NADH + H+ (R00209, EC 1.2.1.104). Catalysed by pyruvate dehydrogenase E1 component subunit alpha: acoA (MMA231_01953); pyruvate dehydrogenase E1 component subunit beta: dxs_1 (MMA231_01952); dihydrolipoyl dehydrogenase: lpd3_2; pyruvate dehydrogenase E2 component (dihydrolipoyllysine-residue acetyltransferase): pdhC (MMA231_01951).
- 4-Coumarate <=> 4-Hydroxystyrene. 4-Coumarate <=> 4-Hydroxystyrene + CO2 (R02952, EC 4.1.1.102). Catalysed by flavin prenyltransferase: ubiX.
- L-Tyrosine <=> 3-(4-Hydroxyphenyl)pyruvate. L-Tyrosine + 2-Oxoglutarate <=> 3-(4-Hydroxyphenyl)pyruvate + L-Glutamate (R00734, EC 2.6.1.57, 2.6.1.9). Catalysed by histidinol-phosphate aminotransferase: hisC; aromatic-amino-acid transaminase: tyrB.
- Dimethylallyl diphosphate <=> tRNA containing 6-isopentenyladenosine. Dimethylallyl diphosphate + tRNA adenine <=> Diphosphate + tRNA containing 6-isopentenyladenosine (R01122, EC 2.5.1.75). Catalysed by tRNA dimethylallyltransferase: miaA (MMA231_02987).
- Dimethylallyl diphosphate <=> 1-Hydroxy-2-methyl-2-butenyl 4-diphosphate. Dimethylallyl diphosphate + 2 Oxidized ferredoxin + H2O <=> 1-Hydroxy-2-methyl-2-butenyl 4-diphosphate + 2 Reduced ferredoxin + 2 H+ (R08210, EC 1.17.7.4). Catalysed by 4-hydroxy-3-methylbut-2-en-1-yl diphosphate reductase: ispH.
- Menaquinone <=> Menaquinol. Menaquinone + H+ + NADH <=> Menaquinol + NAD+ (R02964, EC 1.6.5.2). Catalysed by NAD(P)H dehydrogenase (quinone): qorB (MMA231_02437).
- Phylloquinol <=> Phylloquinone. Phylloquinone + NADH + H+ <=> Phylloquinol + NAD+ (R03816, EC 1.6.5.2). Catalysed by NAD(P)H dehydrogenase (quinone): qorB.
- L-Valine <=> 3-Methyl-2-oxobutanoic acid. L-Valine + H2O + NAD+ <=> 3-Methyl-2-oxobutanoic acid + Ammonia + NADH + H+ (R01434, EC 1.4.1.9). Catalysed by leucine dehydrogenase: ldh (MMA231_01184).
- L-Isoleucine <=> (S)-3-Methyl-2-oxopentanoic acid. L-Isoleucine + NAD+ + H2O <=> (S)-3-Methyl-2-oxopentanoic acid + Ammonia + NADH + H+ (R02196, EC 1.4.1.9). Catalysed by leucine dehydrogenase: ldh.
- 2-Oxoglutarate <=> Succinyl-CoA. 2-Oxoglutarate + CoA + NAD+ <=> Succinyl-CoA + CO2 + NADH + H+ (R08549, EC 1.2.1.105). Catalysed by 2-oxoglutarate dehydrogenase E1 component: sucA (MMA231_00035); dihydrolipoyl dehydrogenase: lpd3_2; 2-oxoglutarate dehydrogenase E2 component (dihydrolipoamide succinyltransferase): MMA231_00036.
- L-Glutamate <=> 2-Oxoglutarate. 2 L-Glutamate + NADP+ <=> L-Glutamine + 2-Oxoglutarate + NADPH + H+ (R00114, EC 1.4.1.13). Catalysed by glutamate synthase (NADPH) large chain: gltB (MMA231_03339); glutamate synthase (NADPH) small chain: gltD (MMA231_03340).
- L-Glutamate <=> L-Glutamyl 5-phosphate. ATP + L-Glutamate <=> ADP + L-Glutamyl 5-phosphate (R00239, EC 2.7.2.11). Catalysed by glutamate 5-kinase: proB_1 (MMA231_03321).
- N-Acetyl-L-glutamate <=> N-Acetyl-L-glutamate 5-phosphate. ATP + N-Acetyl-L-glutamate <=> ADP + N-Acetyl-L-glutamate 5-phosphate (R02649, EC 2.7.2.8). Catalysed by acetylglutamate kinase: argB (MMA231_01153).
- Uroporphyrinogen I <=> Coproporphyrinogen I. Uroporphyrinogen I <=> Coproporphyrinogen I + 4 CO2 (R04972, EC 4.1.1.37). Catalysed by uroporphyrinogen decarboxylase: hemE.
- Heme <=> Heme O. Heme + H2O + trans,trans-Farnesyl diphosphate <=> Heme O + Diphosphate (R07411, EC 2.5.1.141). Catalysed by heme o synthase: ctaB (MMA231_02212).
- Heme O <=> Heme A. Heme O + H2O + 2 Acceptor <=> Heme A + 2 Reduced acceptor (R07412, EC 1.17.99.9). Catalysed by heme a synthase: ctaA (MMA231_02005).
- 3-Phospho-D-glycerate <=> 3-Phospho-D-glyceroyl phosphate. ATP + 3-Phospho-D-glycerate <=> ADP + 3-Phospho-D-glyceroyl phosphate (R01512, EC 2.7.2.3). Catalysed by phosphoglycerate kinase: pgk (MMA231_03048).
- 3-Phospho-D-glycerate <=> 3-Phosphonooxypyruvate. 3-Phospho-D-glycerate + NAD+ <=> 3-Phosphonooxypyruvate + NADH + H+ (R01513, EC 1.1.1.95). Catalysed by D-3-phosphoglycerate dehydrogenase / 2-oxoglutarate reductase: ghrB (MMA231_03312).
- L-Serine <=> Pyruvate. L-Serine <=> Pyruvate + Ammonia (R00220, EC 4.3.1.17, 4.3.1.19). Catalysed by L-serine dehydratase: sdaB (MMA231_03443); threonine dehydratase: tdcB (MMA231_00325).
- O-Phospho-L-serine <=> 3-Phosphonooxypyruvate. O-Phospho-L-serine + 2-Oxoglutarate <=> 3-Phosphonooxypyruvate + L-Glutamate (R04173, EC 2.6.1.52). Catalysed by phosphoserine aminotransferase: serC (MMA231_01040).
- L-Cystathionine <=> L-Homocysteine. L-Cystathionine + H2O <=> L-Homocysteine + Ammonia + Pyruvate (R01286, EC 4.4.1.13). Catalysed by cysteine-S-conjugate beta-lyase: metC (MMA231_02429), aar (MMA231_03763).
- L-Homocysteine <=> L-Methionine. 5-Methyltetrahydrofolate + L-Homocysteine <=> Tetrahydrofolate + L-Methionine (R00946, EC 2.1.1.13). Catalysed by 5-methyltetrahydrofolate--homocysteine methyltransferase: metH_1 (MMA231_00916), metH_2 (MMA231_00920).
- 2-(2'-Methylthio)ethylmalic acid <=> 3-(2'-Methylthio)ethylmalic acid (R08620, EC 4.2.1.170). Catalysed by 3-isopropylmalate/(R)-2-methylmalate dehydratase large subunit: leuC.
- 2-Oxo-5-methylthiopentanoic acid <=> Homomethionine. 2-Oxo-5-methylthiopentanoic acid + L-Amino acid <=> Homomethionine + 2-Oxo acid (R08622, EC 2.6.1.-). Catalysed by branched-chain amino acid aminotransferase: ilvE.
- L-Homocysteine <=> L-Methionine. 5-Methyltetrahydropteroyltri-L-glutamate + L-Homocysteine <=> Tetrahydropteroyltri-L-glutamate + L-Methionine (R04405, EC 2.1.1.14). Catalysed by 5-methyltetrahydropteroyltriglutamate--homocysteine methyltransferase: metE (MMA231_01105).
- 2-Phospho-D-glycerate <=> Phosphoenolpyruvate. 2-Phospho-D-glycerate <=> Phosphoenolpyruvate + H2O (R00658, EC 4.2.1.11). Catalysed by enolase 1/2/3: eno_2 (MMA231_01957).
- 2-Phospho-D-glycerate <=> 3-Phospho-D-glycerate (R01518, EC 5.4.2.11). Catalysed by 2,3-bisphosphoglycerate-dependent phosphoglycerate mutase: gpmA_1 (MMA231_00794).
- Ammonia <=> Carbamoyl phosphate. ATP + Ammonia + HCO3- <=> ADP + Carbamoyl phosphate + H2O (R00150, EC 2.7.2.2). Catalysed by carbamate kinase: arcC1 (MMA231_03699).
- Ammonia <=> L-Glutamine. L-Glutamine + H2O <=> L-Glutamate + Ammonia (R00256, EC 3.5.1.2, 6.3.5.5). Catalysed by glutaminase: glsA (MMA231_02426); carbamoyl-phosphate synthase large subunit: carB; carbamoyl-phosphate synthase small subunit: carA; phosphoribosylformylglycinamidine synthase subunit PurQ / glutaminase: purQ (MMA231_01438).
- L-Proline <=> (S)-1-Pyrroline-5-carboxylate. L-Proline + NAD+ <=> (S)-1-Pyrroline-5-carboxylate + NADH + H+ (R01248, EC 1.5.1.2). Catalysed by pyrroline-5-carboxylate reductase: proC (MMA231_02347).
- L-Proline <=> (S)-1-Pyrroline-5-carboxylate. L-Proline + NADP+ <=> (S)-1-Pyrroline-5-carboxylate + NADPH + H+ (R01251, EC 1.5.1.2). Catalysed by pyrroline-5-carboxylate reductase: proC.
- L-Proline <=> (S)-1-Pyrroline-5-carboxylate. L-Proline + Quinone <=> (S)-1-Pyrroline-5-carboxylate + Hydroquinone (R01253, EC 1.5.5.2). Catalysed by RHH-type transcriptional regulator, proline utilization regulon repressor / proline dehydrogenase / delta 1-pyrroline-5-carboxylate dehydrogenase: putA (MMA231_03552).
- Phosphatidylcholine <=> 1,2-Diacyl-sn-glycerol. Phosphatidylcholine + H2O <=> 1,2-Diacyl-sn-glycerol + Choline phosphate (R01312, EC 3.1.4.3). Catalysed by phospholipase C: plcN_1 (MMA231_01332), plcN_2 (MMA231_02317), plcN_3 (MMA231_03679).
- Phosphatidylethanolamine <=> 1,2-Diacyl-sn-glycerol. Phosphatidylethanolamine + H2O <=> 1,2-Diacyl-sn-glycerol + Ethanolamine phosphate (R02052, EC 3.1.4.3). Catalysed by phospholipase C: plcN_1, plcN_2, plcN_3.
- ADP <=> ATP. ATP + NDP <=> ADP + Nucleoside triphosphate (R00331, EC 2.7.4.6). Catalysed by nucleoside-diphosphate kinase: ndk (MMA231_01790).
- L-Glutamate 5-semialdehyde <=> L-Glutamyl 5-phosphate. L-Glutamate 5-semialdehyde + Orthophosphate + NADP+ <=> L-Glutamyl 5-phosphate + NADPH + H+ (R03313, EC 1.2.1.41). Catalysed by glutamate-5-semialdehyde dehydrogenase: proA_1 (MMA231_03319).
- N-Acetyl-L-glutamate 5-semialdehyde <=> N-Acetyl-L-glutamate 5-phosphate. N-Acetyl-L-glutamate 5-semialdehyde + Orthophosphate + NADP+ <=> N-Acetyl-L-glutamate 5-phosphate + NADPH + H+ (R03443, EC 1.2.1.38). Catalysed by N-acetyl-gamma-glutamyl-phosphate reductase: argC (MMA231_02001).
- L-Ornithine <=> Putrescine. L-Ornithine <=> Putrescine + CO2 (R00670, EC 4.1.1.17). Catalysed by ornithine decarboxylase: ldc (MMA231_00350).
- sn-Glycerol 3-phosphate <=> Glycerone phosphate. sn-Glycerol 3-phosphate + NAD+ <=> Glycerone phosphate + NADH + H+ (R00842, EC 1.1.1.94). Catalysed by glycerol-3-phosphate dehydrogenase (NAD(P)+): gpsA (MMA231_00685).
- sn-Glycerol 3-phosphate <=> Glycerone phosphate. sn-Glycerol 3-phosphate + NADP+ <=> Glycerone phosphate + NADPH + H+ (R00844, EC 1.1.1.94). Catalysed by glycerol-3-phosphate dehydrogenase (NAD(P)+): gpsA.
- sn-Glycerol 3-phosphate <=> 1-Acyl-sn-glycerol 3-phosphate. Acyl phosphate + sn-Glycerol 3-phosphate <=> 1-Acyl-sn-glycerol 3-phosphate + Orthophosphate (R12241, EC 2.3.1.275). Catalysed by acyl phosphate:glycerol-3-phosphate acyltransferase: plsY (MMA231_02696).
- D-Ribulose 5-phosphate <=> D-Xylulose 5-phosphate (R01529, EC 5.1.3.1). Catalysed by ribulose-phosphate 3-epimerase: rpe (MMA231_00242).
- 2-Polyprenyl-6-methoxyphenol <=> 2-Polyprenyl-6-methoxy-1,4-benzoquinone. 2-Polyprenyl-6-methoxyphenol + Oxygen <=> 2-Polyprenyl-6-methoxy-1,4-benzoquinone + H2O (R08773, EC 1.14.13.-). Catalysed by 2-octaprenyl-6-methoxyphenol hydroxylase: ubiL.
- 2-Polyprenyl-6-methoxy-1,4-benzoquinone <=> 2-Polyprenyl-3-methyl-6-methoxy-1,4-benzoquinone. 2-Polyprenyl-6-methoxy-1,4-benzoquinone + S-Adenosyl-L-methionine <=> 2-Polyprenyl-3-methyl-6-methoxy-1,4-benzoquinone + S-Adenosyl-L-homocysteine (R08774). Catalysed by demethylmenaquinone methyltransferase / 2-methoxy-6-polyprenyl-1,4-benzoquinol methylase: ubiE.
- D-Fructose 1,6-bisphosphate <=> Glycerone phosphate + D-Glyceraldehyde 3-phosphate (R01068, EC 4.1.2.13). Catalysed by fructose-bisphosphate aldolase, class II: fda (MMA231_03049).
- D-Glyceraldehyde 3-phosphate <=> Glycerone phosphate (R01015, EC 5.3.1.1). Catalysed by triosephosphate isomerase (TIM): tpiA (MMA231_01965).
- D-Glyceraldehyde 3-phosphate <=> 3-Phospho-D-glyceroyl phosphate. D-Glyceraldehyde 3-phosphate + Orthophosphate + NAD+ <=> 3-Phospho-D-glyceroyl phosphate + NADH + H+ (R01061, EC 1.2.1.12). Catalysed by glyceraldehyde 3-phosphate dehydrogenase (phosphorylating): gapA (MMA231_03047).
- D-Glyceraldehyde 3-phosphate + D-Fructose 6-phosphate <=> D-Erythrose 4-phosphate + D-Xylulose 5-phosphate. D-Fructose 6-phosphate + D-Glyceraldehyde 3-phosphate <=> D-Erythrose 4-phosphate + D-Xylulose 5-phosphate (R01067, EC 2.2.1.1). Catalysed by transketolase: tktA (MMA231_03042).
- D-Glyceraldehyde 3-phosphate + Sedoheptulose 7-phosphate <=> D-Xylulose 5-phosphate + D-Ribose 5-phosphate. Sedoheptulose 7-phosphate + D-Glyceraldehyde 3-phosphate <=> D-Ribose 5-phosphate + D-Xylulose 5-phosphate (R01641, EC 2.2.1.1). Catalysed by transketolase: tktA.
- D-Ribose 5-phosphate <=> 5-Phospho-alpha-D-ribose 1-diphosphate. ATP + D-Ribose 5-phosphate <=> AMP + 5-Phospho-alpha-D-ribose 1-diphosphate (R01049, EC 2.7.6.1). Catalysed by ribose-phosphate pyrophosphokinase: prs (MMA231_02354).
- D-Ribose 5-phosphate <=> D-Ribulose 5-phosphate (R01056, EC 5.3.1.6). Catalysed by ribose 5-phosphate isomerase A: rpiA (MMA231_02289).
- D-Glyceraldehyde 3-phosphate + Sedoheptulose 7-phosphate <=> D-Erythrose 4-phosphate + D-Fructose 6-phosphate. Sedoheptulose 7-phosphate + D-Glyceraldehyde 3-phosphate <=> D-Erythrose 4-phosphate + D-Fructose 6-phosphate (R08575, EC 2.2.1.2). Catalysed by transaldolase: tal (MMA231_00083).
- D-Fructose 6-phosphate <=> D-Fructose 1,6-bisphosphate. D-Fructose 1,6-bisphosphate + H2O <=> D-Fructose 6-phosphate + Orthophosphate (R00762, EC 3.1.3.11). Catalysed by fructose-1,6-bisphosphatase I: fbp (MMA231_03809); fructose-1,6-bisphosphatase II / sedoheptulose-1,7-bisphosphatase: glpX (MMA231_01887).
- 2-Oxoadipate <=> Glutaryl-CoA. 2-Oxoadipate + CoA + NAD+ <=> Glutaryl-CoA + CO2 + NADH + H+ (R01933, EC 1.2.1.-). Catalysed by dihydrolipoyl dehydrogenase: lpd3_2; 2-oxoglutarate dehydrogenase E2 component (dihydrolipoamide succinyltransferase): MMA231_00036.
- Glutaryl-CoA <=> Crotonoyl-CoA. Glutaryl-CoA + Electron-transferring flavoprotein <=> Crotonoyl-CoA + Reduced electron-transferring flavoprotein + CO2 (R02488, EC 1.3.8.6). Catalysed by glutaryl-CoA dehydrogenase: acdA_2 (MMA231_02740).
- Indole <=> L-Tryptophan. L-Serine + Indole <=> L-Tryptophan + H2O (R00674, EC 4.2.1.20). Catalysed by tryptophan synthase alpha chain: trpA.
- Shikimate <=> 3-Dehydroshikimate. Shikimate + PQQ <=> 3-Dehydroshikimate + PQQH2 (R02415, EC 1.1.5.8). Catalysed by quinate dehydrogenase (quinone): bamB_1 (MMA231_00644).
- Agmatine <=> N-Carbamoylputrescine. Agmatine + H2O <=> N-Carbamoylputrescine + Ammonia (R01416, EC 3.5.3.12). Catalysed by agmatine deiminase: aguA_1 (MMA231_00752), aguA_2 (MMA231_03698).
- Isocitrate <=> Oxalosuccinate. Isocitrate + NADP+ <=> Oxalosuccinate + NADPH + H+ (R01899, EC 1.1.1.42). Catalysed by isocitrate dehydrogenase: icd (MMA231_02858).
- Oxalosuccinate <=> 2-Oxoglutarate. Oxalosuccinate <=> 2-Oxoglutarate + CO2 (R00268, EC 1.1.1.42). Catalysed by isocitrate dehydrogenase: icd.
- (S)-Malate <=> Fumarate. (S)-Malate <=> Fumarate + H2O (R01082, EC 4.2.1.2). Catalysed by fumarate hydratase, class II: fumC (MMA231_03027).
- D-Glucose 1-phosphate <=> alpha-D-Glucose 6-phosphate (R00959, EC 5.4.2.2). Catalysed by phosphomannomutase / phosphoglucomutase: algC.
- alpha-D-Glucose 6-phosphate <=> beta-D-Glucose 6-phosphate (R02739, EC 5.3.1.9). Catalysed by glucose-6-phosphate isomerase: pgi (MMA231_00321).
- beta-D-Glucose 6-phosphate <=> D-Glucono-1,5-lactone 6-phosphate. beta-D-Glucose 6-phosphate + NADP+ <=> D-Glucono-1,5-lactone 6-phosphate + NADPH + H+ (R02736, EC 1.1.1.363, 1.1.1.49). Catalysed by glucose-6-phosphate 1-dehydrogenase: zwf (MMA231_03114).
- D-Glucono-1,5-lactone 6-phosphate <=> 6-Phospho-D-gluconate. D-Glucono-1,5-lactone 6-phosphate + H2O <=> 6-Phospho-D-gluconate (R02035, EC 3.1.1.31). Catalysed by 6-phosphogluconolactonase: pgl_2 (MMA231_03113); 6-phosphogluconolactonase: pgl_1 (MMA231_02249).
- beta-D-Glucose 6-phosphate <=> D-Glucono-1,5-lactone 6-phosphate. beta-D-Glucose 6-phosphate + NAD+ <=> D-Glucono-1,5-lactone 6-phosphate + NADH + H+ (R10907, EC 1.1.1.363). Catalysed by glucose-6-phosphate 1-dehydrogenase: zwf.
- alpha-D-Glucose 6-phosphate <=> beta-D-Fructose 6-phosphate (R02740, EC 5.3.1.9). Catalysed by glucose-6-phosphate isomerase: pgi.
- alpha-D-Glucose 6-phosphate <=> D-Fructose 6-phosphate (R13199, EC 5.3.1.9). Catalysed by glucose-6-phosphate isomerase: pgi.
- D-Glucose 1-phosphate <=> D-Glucose 6-phosphate (R08639, EC 5.4.2.2). Catalysed by phosphomannomutase / phosphoglucomutase: algC.
- D-Glucose 6-phosphate <=> D-Glucose. ATP + D-Glucose <=> ADP + D-Glucose 6-phosphate (R00299, EC 2.7.1.2). Catalysed by glucokinase: glk_1 (MMA231_00108), glk_2 (MMA231_00109), glk_4 (MMA231_03111).
- D-Glucose 6-phosphate <=> D-Fructose 6-phosphate (R00771, EC 5.3.1.9). Catalysed by glucose-6-phosphate isomerase: pgi.
- 1D-myo-Inositol 3-phosphate <=> myo-Inositol. 1D-myo-Inositol 3-phosphate + H2O <=> myo-Inositol + Orthophosphate (R01187, EC 3.1.3.25). Catalysed by myo-inositol-1(or 4)-monophosphatase: suhB (MMA231_01102), cysQ_2 (MMA231_02588).
- myo-Inositol <=> 2,4,6/3,5-Pentahydroxycyclohexanone. myo-Inositol + NAD+ <=> 2,4,6/3,5-Pentahydroxycyclohexanone + NADH + H+ (R01183, EC 1.1.1.18). Catalysed by myo-inositol 2-dehydrogenase / D-chiro-inositol 1-dehydrogenase: idhA (MMA231_04366).
- Starch <=> Maltose + Dextrin. Starch <=> Dextrin + Maltose (R02112, EC 3.2.1.1). Catalysed by maltose alpha-D-glucosyltransferase / alpha-amylase: treS (MMA231_01394).
- Maltodextrin <=> Maltose. Maltodextrin + H2O <=> Maltose (R11262, EC 3.2.1.1). Catalysed by maltose alpha-D-glucosyltransferase / alpha-amylase: treS.
- L-Homoserine <=> O-Succinyl-L-homoserine. Succinyl-CoA + L-Homoserine <=> CoA + O-Succinyl-L-homoserine (R01777, EC 2.3.1.46). Catalysed by homoserine O-acetyltransferase/O-succinyltransferase: metXS (MMA231_01209).
- O-Succinyl-L-homoserine <=> Succinate + L-Cystathionine. O-Succinyl-L-homoserine + L-Cysteine <=> L-Cystathionine + Succinate (R03260, EC 2.5.1.48). Catalysed by cystathionine gamma-synthase: metB (MMA231_01208).
- Succinate <=> Succinyl-CoA. ATP + Succinate + CoA <=> ADP + Orthophosphate + Succinyl-CoA (R00405, EC 6.2.1.5). Catalysed by succinyl-CoA synthetase alpha subunit: sucD (MMA231_00034); succinyl-CoA synthetase beta subunit: sucC (MMA231_00033).
- Succinate <=> Fumarate. Quinone + Succinate <=> Hydroquinone + Fumarate (R02164, EC 1.3.5.1). Catalysed by succinate dehydrogenase flavoprotein subunit: sdhA (MMA231_00294); succinate dehydrogenase iron-sulfur subunit: sdhB (MMA231_00295).
- L-Threonine <=> Glycine. L-Threonine <=> Glycine + Acetaldehyde (R00751, EC 4.1.2.48). Catalysed by threonine aldolase: ltaE (MMA231_00743).
- L-Threonine <=> 2-Oxobutanoate. L-Threonine <=> 2-Oxobutanoate + Ammonia (R00996, EC 4.3.1.19). Catalysed by threonine dehydratase: tdcB.
- Penicillin <=> Penicilloic acid. Penicillin + H2O <=> Penicilloic acid (R06363, EC 3.5.2.6). Catalysed by beta-lactamase class A: smeA (MMA231_02427).
- Fe-coproporphyrin III <=> Coproporphyrin III. Fe-coproporphyrin III + 2 H+ <=> Coproporphyrin III + Fe2+ (R11329, EC 4.99.1.9). Catalysed by protoporphyrin/coproporphyrin ferrochelatase: hemH.
- Aminofructose 6-phosphate <=> Iminoerythrose 4-phosphate. Aminofructose 6-phosphate + D-Ribose 5-phosphate <=> Iminoerythrose 4-phosphate + Sedoheptulose 7-phosphate (R06590, EC 2.2.1.1). Catalysed by transketolase: tktA.
- AMP <=> ADP. ATP + AMP <=> 2 ADP (R00127, EC 2.7.4.3). Catalysed by adenylate kinase: adk (MMA231_02784).
- IMP <=> 1-(5'-Phosphoribosyl)-5-formamido-4-imidazolecarboxamide. IMP + H2O <=> 1-(5'-Phosphoribosyl)-5-formamido-4-imidazolecarboxamide (R01127, EC 3.5.4.10). Catalysed by phosphoribosylaminoimidazolecarboxamide formyltransferase / IMP cyclohydrolase: purH (MMA231_00237).
- IMP <=> Xanthosine 5'-phosphate. IMP + NAD+ + H2O <=> Xanthosine 5'-phosphate + NADH + H+ (R01130, EC 1.1.1.205). Catalysed by IMP dehydrogenase: guaB (MMA231_01742).
- Xanthosine 5'-phosphate <=> Xanthine. Xanthosine 5'-phosphate + Diphosphate <=> Xanthine + 5-Phospho-alpha-D-ribose 1-diphosphate (R02142, EC 2.4.2.8). Catalysed by hypoxanthine phosphoribosyltransferase: hpt (MMA231_00409).
- Xanthosine 5'-phosphate <=> Xanthosine. Xanthosine 5'-phosphate + H2O <=> Xanthosine + Orthophosphate (R02719, EC 3.1.3.5). Catalysed by 5'/3'-nucleotidase: surE (MMA231_01634).
- L-Asparagine <=> L-Aspartate. L-Asparagine + H2O <=> L-Aspartate + Ammonia (R00485, EC 3.5.1.1). Catalysed by L-asparaginase / beta-aspartyl-peptidase: MMA231_02635.
- Sulfate <=> Adenylyl sulfate. ATP + Sulfate <=> Diphosphate + Adenylyl sulfate (R00529, EC 2.7.7.4). Catalysed by bifunctional enzyme CysN/CysC: cysNC (MMA231_03445); sulfate adenylyltransferase subunit 2: cysD (MMA231_03444).
- Ethanol <=> Acetaldehyde. Ethanol + NADP+ <=> Acetaldehyde + NADPH + H+ (R00746, EC 1.1.1.2). Catalysed by alcohol dehydrogenase (NADP+): yahK (MMA231_03272).
- Ethanol <=> Acetaldehyde. Ethanol + NAD+ <=> Acetaldehyde + NADH + H+ (R00754, EC 1.1.1.1). Catalysed by S-(hydroxymethyl)glutathione dehydrogenase / alcohol dehydrogenase: flhA_1 (MMA231_01336); alcohol dehydrogenase, propanol-preferring: MMA231_03695.
- 5-Phosphoribosylamine <=> 5-Phospho-alpha-D-ribose 1-diphosphate. 5-Phosphoribosylamine + Diphosphate + L-Glutamate <=> L-Glutamine + 5-Phospho-alpha-D-ribose 1-diphosphate + H2O (R01072, EC 2.4.2.14). Catalysed by amidophosphoribosyltransferase: purF (MMA231_01759).
- L-Leucine <=> 4-Methyl-2-oxopentanoate. L-Leucine + H2O + NAD+ <=> 4-Methyl-2-oxopentanoate + Ammonia + NADH + H+ (R01088, EC 1.4.1.9). Catalysed by leucine dehydrogenase: ldh.
- L-Leucine <=> 4-Methyl-2-oxopentanoate. L-Leucine + 2-Oxoglutarate <=> 4-Methyl-2-oxopentanoate + L-Glutamate (R01090, EC 2.6.1.42). Catalysed by branched-chain amino acid aminotransferase: ilvE.
- alpha-D-Glucose <=> beta-D-Glucose (R01602, EC 5.1.3.3). Catalysed by aldose 1-epimerase: yphB (MMA231_00828), mro_1 (MMA231_02994), mro_2 (MMA231_03525).
- beta-D-Glucose <=> beta-D-Glucose 6-phosphate. ATP + beta-D-Glucose <=> ADP + beta-D-Glucose 6-phosphate (R01600, EC 2.7.1.2). Catalysed by glucokinase: glk_1, glk_2, glk_4.
- Apo-[acyl-carrier protein] <=> Acyl-carrier protein. CoA + Apo-[acyl-carrier protein] <=> Adenosine 3',5'-bisphosphate + Acyl-carrier protein (R01625, EC 2.7.8.7). Catalysed by holo-[acyl-carrier protein] synthase: acpS (MMA231_02051).
- alpha-D-Glucose <=> alpha-D-Glucose 6-phosphate. ATP + alpha-D-Glucose <=> ADP + alpha-D-Glucose 6-phosphate (R01786, EC 2.7.1.2). Catalysed by glucokinase: glk_1, glk_2, glk_4.
- (S)-3-Hydroxybutanoyl-CoA <=> Acetoacetyl-CoA. (S)-3-Hydroxybutanoyl-CoA + NAD+ <=> Acetoacetyl-CoA + NADH + H+ (R01975, EC 1.1.1.35). Catalysed by 3-hydroxyacyl-CoA dehydrogenase / enoyl-CoA hydratase / 3-hydroxybutyryl-CoA epimerase: fadJ (MMA231_02430).
- N-Acetylornithine <=> N-Acetyl-L-glutamate 5-semialdehyde. N-Acetylornithine + 2-Oxoglutarate <=> N-Acetyl-L-glutamate 5-semialdehyde + L-Glutamate (R02283, EC 2.6.1.11). Catalysed by acetylornithine/N-succinyldiaminopimelate aminotransferase: argD (MMA231_00455).
- Bilirubin beta-diglucuronide <=> D-Urobilinogen. Bilirubin beta-diglucuronide + 2 H2O + 3 Reduced acceptor <=> D-Urobilinogen + 2 D-Glucuronate + 3 Acceptor (R04979, EC 3.2.1.31). Catalysed by beta-glucuronidase: lacZ_1 (MMA231_00602).
- Prunasin <=> Mandelonitrile. Prunasin + H2O <=> Mandelonitrile + D-Glucose (R02558, EC 3.2.1.21). Catalysed by beta-glucosidase: MMA231_01376, xyl3A_4.
- Prunasin <=> Amygdalin. Prunasin + D-Glucose <=> Amygdalin + H2O (R02985, EC 3.2.1.21). Catalysed by beta-glucosidase: MMA231_01376, xyl3A_4.
- (S)-3-Hydroxybutanoyl-CoA <=> Crotonoyl-CoA. (S)-3-Hydroxybutanoyl-CoA <=> Crotonoyl-CoA + H2O (R03026, EC 4.2.1.17). Catalysed by 3-hydroxyacyl-CoA dehydrogenase / enoyl-CoA hydratase / 3-hydroxybutyryl-CoA epimerase: fadJ.
- 5-Phosphoribosylamine <=> 5'-Phosphoribosylglycinamide. ATP + 5-Phosphoribosylamine + Glycine <=> ADP + Orthophosphate + 5'-Phosphoribosylglycinamide (R04144, EC 6.3.4.13). Catalysed by phosphoribosylamine---glycine ligase: purD (MMA231_02599).
- 5'-Phosphoribosylglycinamide <=> 5'-Phosphoribosyl-N-formylglycinamide. 10-Formyltetrahydrofolate + 5'-Phosphoribosylglycinamide <=> Tetrahydrofolate + 5'-Phosphoribosyl-N-formylglycinamide (R04325, EC 2.1.2.2). Catalysed by phosphoribosylglycinamide formyltransferase 1: purN (MMA231_01791).
- 5'-Phosphoribosyl-N-formylglycinamide <=> 2-(Formamido)-N1-(5'-phosphoribosyl)acetamidine. ATP + 5'-Phosphoribosyl-N-formylglycinamide + L-Glutamine + H2O <=> ADP + Orthophosphate + 2-(Formamido)-N1-(5'-phosphoribosyl)acetamidine + L-Glutamate (R04463, EC 6.3.5.3). Catalysed by phosphoribosylformylglycinamidine synthase subunit PurS: purS (MMA231_01439); phosphoribosylformylglycinamidine synthase subunit PurQ / glutaminase: purQ; phosphoribosylformylglycinamidine synthase subunit PurL: purL (MMA231_01436).
- 2-(Formamido)-N1-(5'-phosphoribosyl)acetamidine <=> Aminoimidazole ribotide. ATP + 2-(Formamido)-N1-(5'-phosphoribosyl)acetamidine <=> ADP + Orthophosphate + Aminoimidazole ribotide (R04208, EC 6.3.3.1). Catalysed by phosphoribosylformylglycinamidine cyclo-ligase: purM (MMA231_01792).
- Aminoimidazole ribotide <=> 5-Carboxyamino-1-(5-phospho-D-ribosyl)imidazole. ATP + Aminoimidazole ribotide + HCO3- <=> ADP + Orthophosphate + 5-Carboxyamino-1-(5-phospho-D-ribosyl)imidazole (R07404, EC 6.3.4.18). Catalysed by 5-(carboxyamino)imidazole ribonucleotide synthase: purK (MMA231_02269).
- 5-Carboxyamino-1-(5-phospho-D-ribosyl)imidazole <=> 1-(5-Phospho-D-ribosyl)-5-amino-4-imidazolecarboxylate (R07405, EC 5.4.99.18). Catalysed by 5-(carboxyamino)imidazole ribonucleotide mutase: purE (MMA231_02270).
- 1-(5-Phospho-D-ribosyl)-5-amino-4-imidazolecarboxylate <=> 1-(5'-Phosphoribosyl)-5-amino-4-(N-succinocarboxamide)-imidazole. ATP + 1-(5-Phospho-D-ribosyl)-5-amino-4-imidazolecarboxylate + L-Aspartate <=> ADP + Orthophosphate + 1-(5'-Phosphoribosyl)-5-amino-4-(N-succinocarboxamide)-imidazole (R04591, EC 6.3.2.6). Catalysed by phosphoribosylaminoimidazole-succinocarboxamide synthase: purC (MMA231_01440).
- 1-(5'-Phosphoribosyl)-5-amino-4-(N-succinocarboxamide)-imidazole <=> 1-(5'-Phosphoribosyl)-5-amino-4-imidazolecarboxamide. 1-(5'-Phosphoribosyl)-5-amino-4-(N-succinocarboxamide)-imidazole <=> Fumarate + 1-(5'-Phosphoribosyl)-5-amino-4-imidazolecarboxamide (R04559, EC 4.3.2.2). Catalysed by adenylosuccinate lyase: purB (MMA231_01445).
- 1-(5'-Phosphoribosyl)-5-amino-4-imidazolecarboxamide <=> 1-(5'-Phosphoribosyl)-5-formamido-4-imidazolecarboxamide. 10-Formyltetrahydrofolate + 1-(5'-Phosphoribosyl)-5-amino-4-imidazolecarboxamide <=> Tetrahydrofolate + 1-(5'-Phosphoribosyl)-5-formamido-4-imidazolecarboxamide (R04560, EC 2.1.2.3). Catalysed by phosphoribosylaminoimidazolecarboxamide formyltransferase / IMP cyclohydrolase: purH.
- (2S,3S)-3-Hydroxy-2-methylbutanoyl-CoA <=> 2-Methylacetoacetyl-CoA. (2S,3S)-3-Hydroxy-2-methylbutanoyl-CoA + NAD+ <=> 2-Methylacetoacetyl-CoA + NADH + H+ (R04203, EC 1.1.1.35). Catalysed by 3-hydroxyacyl-CoA dehydrogenase / enoyl-CoA hydratase / 3-hydroxybutyryl-CoA epimerase: fadJ.
- (2S,3S)-3-Hydroxy-2-methylbutanoyl-CoA <=> 2-Methylbut-2-enoyl-CoA. (2S,3S)-3-Hydroxy-2-methylbutanoyl-CoA <=> 2-Methylbut-2-enoyl-CoA + H2O (R04204, EC 4.2.1.17). Catalysed by 3-hydroxyacyl-CoA dehydrogenase / enoyl-CoA hydratase / 3-hydroxybutyryl-CoA epimerase: fadJ.
- 2-Octaprenyl-6-methoxy-1,4-benzoquinone <=> 2-Octaprenyl-3-methyl-6-methoxy-1,4-benzoquinone. 2-Octaprenyl-6-methoxy-1,4-benzoquinone + S-Adenosyl-L-methionine <=> 2-Octaprenyl-3-methyl-6-methoxy-1,4-benzoquinone + S-Adenosyl-L-homocysteine (R04990). Catalysed by demethylmenaquinone methyltransferase / 2-methoxy-6-polyprenyl-1,4-benzoquinol methylase: ubiE.
- 2-Octaprenyl-3-methyl-5-hydroxy-6-methoxy-1,4-benzoquinone <=> Ubiquinone-8. 2-Octaprenyl-3-methyl-5-hydroxy-6-methoxy-1,4-benzoquinone + S-Adenosyl-L-methionine <=> Ubiquinone-8 + S-Adenosyl-L-homocysteine (R05614, EC 2.1.1.64). Catalysed by 2-polyprenyl-6-hydroxyphenyl methylase / 3-demethylubiquinone-9 3-methyltransferase: ubiG.
- dTDP-6-deoxy-beta-L-talose <=> dTDP-L-rhamnose (R10279, EC 5.1.3.25). Catalysed by dTDP-L-rhamnose 4-epimerase: wbiB (MMA231_03464).
- UDP-glucose <=> D-Glucose 1-phosphate. UTP + D-Glucose 1-phosphate <=> Diphosphate + UDP-glucose (R00289, EC 2.7.7.9). Catalysed by UTP--glucose-1-phosphate uridylyltransferase: gtaB_1 (MMA231_01554), gtaB_2 (MMA231_04178).
- D-Fructose <=> D-Fructose 6-phosphate. ATP + D-Fructose <=> ADP + D-Fructose 6-phosphate (R00760, EC 2.7.1.4). Catalysed by fructokinase: mak (MMA231_00841), gmuE (MMA231_03952).
- alpha,alpha'-Trehalose 6-phosphate <=> alpha,alpha-Trehalose. alpha,alpha'-Trehalose 6-phosphate + H2O <=> alpha,alpha-Trehalose + Orthophosphate (R02778, EC 3.1.3.12). Catalysed by trehalose 6-phosphate phosphatase: otsB (MMA231_03516).
- Enzyme N6-(dihydrolipoyl)lysine + NAD+ <=> Enzyme N6-(lipoyl)lysine + NADH + H+ (R07618, EC 1.8.1.4). Catalysed by dihydrolipoyl dehydrogenase: lpd3_2.

Other genes on the map
- ppdK (MMA231_01703): pyruvate, orthophosphate dikinase [K01006; EC 2.7.9.1]
- plsX (MMA231_02015): phosphate acyltransferase [K03621; EC 2.3.1.274]

Modules complete in this genome
- Valine/isoleucine biosynthesis, pyruvate => valine / 2-oxobutanoate => isoleucine (M00019)
- Cysteine biosynthesis, serine => cysteine (M00021)
- Shikimate pathway, phosphoenolpyruvate + erythrose-4P => chorismate (M00022)
- Tryptophan biosynthesis, chorismate => tryptophan (M00023)
- Histidine biosynthesis, PRPP => histidine (M00026)
- Glyoxylate cycle (M00012)
- Leucine biosynthesis, 2-oxoisovalerate => 2-oxoisocaproate (M00432)
- dTDP-L-Rha biosynthesis, Glc-1P => dTDP-L-Rha (M00793)
